Cardiolipin Biosynthesis CL(14:1(9Z)/20:0/20:0/20:0) (SMP0097608, PW098631)

Organism: Drosophila melanogaster
Category: Metabolic

Reactions:
1. NADH + Dihydroxyacetone phosphate + Hydrogen Ion => NAD + Glycerol 3-phosphate; catalyst: Glycerol-3-phosphate dehydrogenase [NAD(+)], cytoplasmic (Gpdh)
2. Myristoleoyl-CoA + Glycerol 3-phosphate => Coenzyme A + LPA(14:1(9Z)/0:0); catalyst: BcDNA.GH07066 (mino)
3. Eicosanoyl-CoA + LPA(14:1(9Z)/0:0) => PA(14:1(9Z)/20:0) + Coenzyme A; catalyst: 1-acyl-sn-glycerol-3-phosphate acyltransferase (Agpat1)
4. Transport: PA(14:1(9Z)/20:0) [Mitochondrial Outer Membrane] => PA(14:1(9Z)/20:0) [Mitochondrial Inner Membrane]
5. PA(14:1(9Z)/20:0) + Cytidine triphosphate => CDP-DG(14:1(9Z)/20:0) + Pyrophosphate; catalyst: Phosphatidate cytidylyltransferase (CdsA-RA); EC 2.7.7.41
6. CDP-DG(14:1(9Z)/20:0) + Glycerol 3-phosphate => Cytidine monophosphate + PGP(14:1(9Z)/20:0); catalyst: CDP-diacylglycerol--glycerol-3-phosphate 3-phosphatidyltransferase (PL D); EC 2.7.8.5
7. Water + PGP(14:1(9Z)/20:0) => PG(14:1(9Z)/20:0) + Phosphate; catalyst: Phosphatidylglycerophosphatase and protein-tyrosine phosphatase 1 (PTPMT1)
8. CDP-DG(20:0/20:0) + PG(14:1(9Z)/20:0) => Cytidine monophosphate + CL(14:1(9Z)/20:0/20:0/20:0); catalyst: Probable cardiolipin synthase (CMP-forming) (CLS)

Linked pathways:
Glycolysis via Dihydroxyacetone phosphate

Proteins:
Phosphatidate cytidylyltransferase (CdsA-RA, B6IDT4); BcDNA.GH07066 (mino, Q9Y137); 1-acyl-sn-glycerol-3-phosphate acyltransferase (Agpat1, Q9VYJ4); Glycerol-3-phosphate dehydrogenase [NAD(+)], cytoplasmic (Gpdh, Q9VML0); CDP-diacylglycerol--glycerol-3-phosphate 3-phosphatidyltransferase (PL D, Q9VE36); Phosphatidylglycerophosphatase and protein-tyrosine phosphatase 1 (PTPMT1, Q9VCI6); Probable cardiolipin synthase (CMP-forming) (CLS, Q9VBN4)

Metabolites:
CDP-DG(14:1(9Z)/20:0); CDP-DG(20:0/20:0); CL(14:1(9Z)/20:0/20:0/20:0); Coenzyme A; Cytidine monophosphate; Cytidine triphosphate; Dihydroxyacetone phosphate; Eicosanoyl-CoA; Glycerol 3-phosphate; Hydrogen Ion; LPA(14:1(9Z)/0:0); Myristoleoyl-CoA; NAD; NADH; PA(14:1(9Z)/20:0); PG(14:1(9Z)/20:0); PGP(14:1(9Z)/20:0); Phosphate; Pyrophosphate; Water

Summary:
Cardiolipin (CL) is an important component of the inner mitochondrial membrane where it constitutes about 20% of the total lipid composition. It is essential for the optimal function of numerous enzymes that are involved in mitochondrial energy metabolism (Wikipedia). Cardiolipin biosynthesis occurs mainly in the mitochondria, but there also exists an alternative synthesis route for CDP-diacylglycerol that takes place in the endoplasmic reticulum. This second route may supplement this pathway. All membrane-localized enzymes are coloured dark green in the image. First, dihydroxyacetone phosphate (or glycerone phosphate) from glycolysis is used by the cytosolic enzyme glycerol-3-phosphate dehydrogenase [NAD(+)] to synthesize sn-glycerol 3-phosphate. Second, the mitochondrial outer membrane enzyme glycerol-3-phosphate acyltransferase esterifies an acyl-group to the sn-1 position of sn-glycerol 3-phosphate to form 1-acyl-sn-glycerol 3-phosphate (lysophosphatidic acid or LPA). Third, the enzyme 1-acyl-sn-glycerol-3-phosphate acyltransferase converts LPA into phosphatidic acid (PA or 1,2-diacyl-sn-glycerol 3-phosphate) by esterifying an acyl-group to the sn-2 position of the glycerol backbone. PA is then transferred to the inner mitochondrial membrane to continue cardiolipin synthesis. Fourth, magnesium-dependent phosphatidate cytidylyltransferase catalyzes the conversion of PA into CDP-diacylglycerol. Fifth, CDP-diacylglycerol--glycerol-3-phosphate 3-phosphatidyltransferase synthesizes phosphatidylglycerophosphate (PGP). Sixth, phosphatidylglycerophosphatase and protein-tyrosine phosphatase dephosphorylates PGP to form phosphatidylglycerol (PG). Last, cardiolipin synthase catalyzes the synthesis of cardiolipin by transferring a phosphatidyl group from a second CDP-diacylglycerol to PG. It requires a divalent metal cation cofactor.